One subsystem of 28135.5 (emmamglass/Bacterial_Pathogens_GENRE_Database), a genome-scale metabolic model of Segatella oris: 6 reactions and 9 genes.
The model file names no subsystems; reactions are grouped by the subsystem or pathway that their identifiers have in BiGG, VMH, KEGG or MetaCyc, so a group may be only a fragment of its pathway.
Identifiers like poc:NCTC13071_01799 are KEGG genes, often of other species, which seem to stand in for this genome's matching genes.

reaction | equation | compartment | EC | gene rule | PMID
Phenylalanine Transaminase | Phenylpyruvate + L-Glutamate <=> L-Phenylalanine + 2-Oxoglutarate | cytosol | 2.6.1.1, 2.6.1.5, 2.6.1.57 | poc:NCTC13071_01799 or poc:NCTC13071_02327 or poc:NCTC13071_01592 or mdv:C5Q96_00430 | -
2-phenylacetamide amidohydrolase | 2-Phenylacetamide + H2O + H+ <=> PACT + NH3 | cytosol | 3.5.1.4 | vei:Veis_0353 or lagg:B0E33_10030 | -
3-oxo-5,6-dehydrosuberyl-CoA thiolase | (5Z)-7-carboxy-3-oxohept-5-enoyl-CoA + CoA <=> 5-Carboxy-2-pentenoyl-CoA + Acetyl-CoA | cytosol | 2.3.1.16 | aalg:AREALGSMS7_02917 | -
2-(1,2-Epoxy-1,2-Dihydrophenyl)Acetyl-Coa Isomerase | 2-Oxepin-2(3H)-ylideneacetyl-CoA => 2-(1,2-Epoxy-1,2-dihydrophenyl)acetyl-CoA | cytosol | 5.3.3.18 | aalg:AREALGSMS7_02917 | -
Phenylacetyl-Coa:Oxygen Oxidoreductase (1,2-Epoxidizing) | Phenylacetyl-CoA + NADPH + O2 + H+ => H2O + NADP + 2-(1,2-Epoxy-1,2-dihydrophenyl)acetyl-CoA | cytosol | 1.14.13.149 | anx:ACH33_08155 | -
Caffeoyl-CoA O-methyltransferase | Caffeoyl-CoA + S-Adenosyl-L-methionine <=> Feruloyl-CoA + S-Adenosyl-homocysteine + H+ | cytosol | 2.1.1.104 | poc:NCTC13071_00529 | -

Subsystem: Phenylalanine metabolism